One subsystem of Path2Models BMID000000141862, a genome-scale metabolic model of Bacillus thuringiensis subsp. konkukian (strain 97-27): 18 reactions and 16 genes.
The model assigns no subsystems; reactions are grouped by the KEGG pathway of their KEGG reaction, so a group may be only a fragment of its pathway. Arrows are two-way because the pipeline did not curate directions.

- glycerone phosphate ⇌ D-glyceraldehyde 3-phosphate in the intracellular. D-glyceraldehyde-3-phosphate aldose-ketose-isomerase (EC 5.3.1.1), encoded by BT9727_4816 or MetaCyc_GJID_4906_MONOMER. KEGG R01015.
- H2O + 1D-myo-inositol 4-phosphate(2-) ⇌ myo-inositol + phosphate in the intracellular. 1D-myo-Inositol 4-phosphate phosphohydrolase (EC 3.1.3.25), encoded by BT9727_3703 or MetaCyc_GJID_3776_MONOMER. KEGG R01186.
- H2O + 1D-myo-inositol 3-phosphate(2-) ⇌ myo-inositol + phosphate in the intracellular. 1D-myo-Inositol 3-phosphate phosphohydrolase (EC 3.1.3.25), encoded by BT9727_3703 or MetaCyc_GJID_3776_MONOMER. KEGG R01187.
- H(+) + NADH(2-) + 2,4,6/3,5-pentahydroxycyclohexanone ⇌ myo-inositol + NAD(+) in the intracellular. myo-Inositol:NAD+ 2-oxidoreductase (EC 1.1.1.18), encoded by BT9727_2295. KEGG R01183.
- H2O + 1D-myo-inositol 1-phosphate(2-) ⇌ myo-inositol + phosphate in the intracellular. 1D-myo-Inositol 1-phosphate phosphohydrolase (EC 3.1.3.25), encoded by BT9727_3703. KEGG R01185.
- CoA + 3-oxopropanoate + NAD(+) ⇌ NADH(2-) + CO(2) + acetyl-CoA(4-) in the intracellular. 3-Oxopropanoate:NAD+ oxidoreductase (decarboxylating, CoA-acetylating) (EC 1.2.1.-, 1.2.1.18, 1.2.1.27), encoded by BT9727_2130 or BT9727_2297. KEGG R00705.
- CO(2) + acetyl-CoA(4-) + NADPH ⇌ CoA + 3-oxopropanoate + NADP(+) in the intracellular. 3-Oxopropanoate:NADP+ oxidoreductase (decarboxylating, CoA-acetylating) (EC 1.2.1.-, 1.2.1.18), encoded by BT9727_2130 or BT9727_2297 or MetaCyc_GJID_2378_MONOMER. KEGG R00706.
- scyllo-inositol + NADP(+) ⇌ H(+) + NADPH + 2,4,6/3,5-pentahydroxycyclohexanone in the intracellular. scyllo-inositol:NADP+ oxidoreductase (EC 1.1.1.-), encoded by BT9727_3353. KEGG R09954.
- H(+) + 3D-3,5/4-trihydroxycyclohexane-1,2-dione + H2O ⇌ 2,4,6/3,5-pentahydroxycyclohexanone in the intracellular. 2,4,6/3,5-Pentahydroxycyclohexanone hydro-lyase (EC 4.2.1.44), encoded by BT9727_2299. KEGG R02782.
- scyllo-inositol + NAD(+) ⇌ H(+) + NADH(2-) + 2,4,6/3,5-pentahydroxycyclohexanone in the intracellular. scyllo-inositol:NAD+ oxidoreductase (EC 1.1.1.-), encoded by BT9727_3353. KEGG R09953.
- H(+) + NADH(2-) + 2D-2,3,5/4,6-pentahydroxycyclohexanone ⇌ 1D-chiro-inositol + NAD(+) in the intracellular. D-chiro-inositol:NAD+ oxidoreductase (EC 1.1.1.18, 1.1.1.n6), encoded by BT9727_2295. KEGG R09951.
- H2O + a 1-phosphatidyl-1D-myo-inositol ⇌ 1,2-diacyl-sn-glycerol + 1D-myo-inositol 1-phosphate(2-) in the intracellular. 1-Phosphatidyl-D-myo-inositol inositolphosphohydrolase (EC 3.1.4.3, 4.6.1.13), encoded by BT9727_0587 or BT9727_3501. KEGG R03332.
- H2O + 1-phosphatidyl-1D-myo-inositol 3,4-bisphosphate ⇌ H(+) + 1D-myo-inositol 1,4,5-trisphosphate + 1,2-diacyl-sn-glycerol in the intracellular. 1-Phosphatidyl-1D-myo-inositol-4,5-bisphosphate inositoltrisphosphohydrolase (EC 3.1.4.11), no gene assigned. KEGG R03435.
- H(+) + 3D-3,5/4-trihydroxycyclohexane-1,2-dione + H2O ⇌ H(+) + 5-deoxy-D-glucuronate in the intracellular. 3D-(3,5/4)-Trihydroxycyclohexane-1,2-dione acylhydrolase (decyclizing) (EC 3.7.1.-, 3.7.1.n2), encoded by BT9727_2298. KEGG R08603.
- 5-dehydro-2-deoxy-D-gluconate ⇌ 5-deoxy-D-glucuronate in the intracellular. 5-Deoxy-glucuranate isomerase (EC 5.3.1.-, 5.3.1.n1), encoded by BT9727_2301. KEGG R08503.
- H(+) + 6-phosphonato-5-dehydro-2-deoxy-D-gluconate(3-) + ADP ⇌ 5-dehydro-2-deoxy-D-gluconate + ATP in the intracellular. ATP:5-dehydro-2-deoxy-D-gluconate 6-phosphotransferase (EC 2.7.1.92), encoded by BT9727_2296. KEGG R05661.
- beta-D-glucose 6-phosphate(2-) ⇌ 1D-myo-inositol 3-phosphate(2-) in the intracellular. 1D-myo-inositol-3-phosphate lyase (isomerizing) (EC 5.5.1.4), no gene assigned. KEGG R07324.
- H(+) + 1-phosphatidyl-1D-myo-inositol 3,4-bisphosphate + ADP ⇌ 1-phosphatidyl-1D-myo-inositol 4-phosphate + ATP in the intracellular. ATP:1-phosphatidyl-1D-myo-inositol-4-phosphate 5-phosphotransferase (EC 2.7.1.154, 2.7.1.68), encoded by MetaCyc_GJID_3863_MONOMER. KEGG R03469, R05795.

Subsystem: Inositol phosphate metabolism